One subsystem of EMBL GEMs Mucispirillum schaedleri ASF457, a genome-scale metabolic model of Mucispirillum schaedleri ASF457: 23 reactions and 11 genes.
The model file names no subsystems; reactions are grouped by the subsystem or pathway that their identifiers have in BiGG, VMH, KEGG or MetaCyc, so a group may be only a fragment of its pathway.

reaction | equation | compartment | EC | gene rule | PMID
Murein D,D-endopeptidase (murein4px4px4p) (periplasm) | H2O + Three disacharide linked murein units (tetrapeptide crosslinked tetrapeptide (A2pm->D-ala) & tetrapeptide corsslinked tetrapeptide (A2pm->D-ala)) (middle of chain) → Three disacharide linked murein units (tetrapeptide crosslinked tetrapeptide (A2pm->D-ala), one uncrosslinked tetrapaptide) (middle of chain) | periplasm | - | - | -
Murein lytic transglycosylase (murein4px4p4p) (periplasm) | Three disacharide linked murein units (tetrapeptide crosslinked tetrapeptide (A2pm->D-ala), one uncrosslinked tetrapaptide) (middle of chain) → N-Acetyl-D-glucosamine(anhydrous)N-Acetylmuramyl-tetrapeptide + Two disacharide linked murein units, tetrapeptide corsslinked tetrapeptide (A2pm->D-ala) (middle of chain) | periplasm | - | WP_023275097.1 or WP_023275613.1 or WP_051350783.1 | -
N-Acetyl-D-glucosamine(anhydrous)N-Acetylmuramyl-tetrapeptide amidase (periplasm) | N-Acetyl-D-glucosamine(anhydrous)N-Acetylmuramyl-tetrapeptide + H2O → L-alanine-D-glutamate-meso-2,6-diaminoheptanedioate-D-alanine + N-Acetyl-D-glucosamine(anhydrous)N-Acetylmuramic acid | periplasm | - | WP_023275960.1 | -
GlcNAc-anhMurNAc tetrapeptide transport in via proton symport (periplasm) | N-Acetyl-D-glucosamine(anhydrous)N-Acetylmuramyl-tetrapeptide [periplasm] + H+ [periplasm] → N-Acetyl-D-glucosamine(anhydrous)N-Acetylmuramyl-tetrapeptide [cytosol] + H+ [cytosol] | several | - | - | -
N-Acetyl-D-glucosamine(anhydrous)N-Acetylmuramyl-tetrapeptide amidase | N-Acetyl-D-glucosamine(anhydrous)N-Acetylmuramyl-tetrapeptide + H2O → L-alanine-D-glutamate-meso-2,6-diaminoheptanedioate-D-alanine + N-Acetyl-D-glucosamine(anhydrous)N-Acetylmuramic acid | cytosol | - | WP_023275960.1 | -
Tetrapeptide L,D-carboxypeptidase | L-alanine-D-glutamate-meso-2,6-diaminoheptanedioate-D-alanine + H2O → L-alanine-D-glutamate-meso-2,6-diaminoheptanedioate + D-Alanine | cytosol | - | - | -
UDP-N-acetylmuramate:L-alanyl-gamma-D-glutamyl-meso-diaminopimelate ligase | L-alanine-D-glutamate-meso-2,6-diaminoheptanedioate + ATP + UDP-N-acetylmuramate → ADP + H+ + Phosphate + UDP-N-acetylmuramoyl-L-alanyl-D-gamma-glutamyl-meso-2,6-diaminopimelate | cytosol | - | - | -
N-Acetyl-D-glucosamine(anhydrous)N-Acetylmuramyl beta -1,4-N-acetylglucosaminidase | N-Acetyl-D-glucosamine(anhydrous)N-Acetylmuramic acid + H2O → N-Acetyl-D-glucosamine + 1,6-anhydrous-N-Acetylmuramate | cytosol | - | WP_040636509.1 | -
N-acetylglucosamine kinase | N-Acetyl-D-glucosamine + ATP → N-Acetyl-D-glucosamine 6-phosphate + ADP + H+ | cytosol | 2.7.1.59 | WP_023275555.1 | -
1,6-anhydrous-N-Acetylmuramate kinase | 1,6-anhydrous-N-Acetylmuramate + ATP + H2O → N-acetylmuramate 6-phosphate + ADP + H+ | cytosol | - | - | -
N-Acetyl-D-glucosamine(anhydrous)N-Acetylmuramyl-tetrapeptide beta -1,4-N-acetylglucosaminidase | N-Acetyl-D-glucosamine(anhydrous)N-Acetylmuramyl-tetrapeptide + H2O → N-Acetyl-D-glucosamine + 1,6-anhydrous-N-Acetylmuramyl-tetrapeptide | cytosol | - | WP_040636509.1 | -
Anhydrous-N-Acetylmuramyl-tetrapeptide amidase | 1,6-anhydrous-N-Acetylmuramyl-tetrapeptide + H2O → L-alanine-D-glutamate-meso-2,6-diaminoheptanedioate-D-alanine + 1,6-anhydrous-N-Acetylmuramate | cytosol | - | WP_023275960.1 | -
Murein D,D-endopeptidase (murein4px4p) (periplasm) | H2O + Two disacharide linked murein units, tetrapeptide corsslinked tetrapeptide (A2pm->D-ala) (middle of chain) → Two linked disacharide tetrapeptide murein units (uncrosslinked, middle of chain) | periplasm | - | - | -
Murein lytic transglycosylase (murein4p4p) (periplasm) | Two linked disacharide tetrapeptide murein units (uncrosslinked, middle of chain) → 2 N-Acetyl-D-glucosamine(anhydrous)N-Acetylmuramyl-tetrapeptide | periplasm | - | WP_023275097.1 or WP_023275613.1 or WP_051350783.1 | -
Murein L,D-endopeptidase (murein3px3p) (periplasm) | H2O + Two disacharide linked murein units, tripeptide crosslinked tripeptide (A2pm->A2pm) (middle of chain) → Two linked disacharide tripeptide murein units (uncrosslinked, middle of chain) | periplasm | - | WP_023275298.1 or WP_023275575.1 or WP_023275590.1 or WP_023275795.1 or WP_023275953.1 | -
Murein lytic transglycosylase (murein3p3p) (periplasm) | Two linked disacharide tripeptide murein units (uncrosslinked, middle of chain) → 2 N-Acetyl-D-glucosamine(anhydrous)N-Acetylmuramyl-tripeptide | periplasm | - | WP_023275097.1 or WP_023275613.1 or WP_051350783.1 | -
N-Acetyl-D-glucosamine(anhydrous)N-Acetylmuramyl-tripeptide amidase (periplasm) | N-Acetyl-D-glucosamine(anhydrous)N-Acetylmuramyl-tripeptide + H2O → L-alanine-D-glutamate-meso-2,6-diaminoheptanedioate + N-Acetyl-D-glucosamine(anhydrous)N-Acetylmuramic acid | periplasm | - | WP_023275960.1 | -
GlcNAc-anhMurNAc tripeptide transport in via proton symport (periplasm) | N-Acetyl-D-glucosamine(anhydrous)N-Acetylmuramyl-tripeptide [periplasm] + H+ [periplasm] → N-Acetyl-D-glucosamine(anhydrous)N-Acetylmuramyl-tripeptide [cytosol] + H+ [cytosol] | several | - | - | -
N-Acetyl-D-glucosamine(anhydrous)N-Acetylmuramyl-tripeptide amidase | N-Acetyl-D-glucosamine(anhydrous)N-Acetylmuramyl-tripeptide + H2O → L-alanine-D-glutamate-meso-2,6-diaminoheptanedioate + N-Acetyl-D-glucosamine(anhydrous)N-Acetylmuramic acid | cytosol | - | WP_023275960.1 | -
N-Acetyl-D-glucosamine(anhydrous)N-Acetylmuramyl-tripeptide beta -1,4-N-acetylglucosaminidase | N-Acetyl-D-glucosamine(anhydrous)N-Acetylmuramyl-tripeptide + H2O → N-Acetyl-D-glucosamine + 1,6-anhydrous-N-Acetylmuramyl-tripeptide | cytosol | - | WP_040636509.1 | -
Anhydrous-N-Acetylmuramyl-tripeptide amidase | 1,6-anhydrous-N-Acetylmuramyl-tripeptide + H2O → L-alanine-D-glutamate-meso-2,6-diaminoheptanedioate + 1,6-anhydrous-N-Acetylmuramate | cytosol | - | WP_023275960.1 | -
Murein L,D-endopeptidase (murein5px3p) (periplasm) | H2O + Two disacharide linked murein units, pentapeptide corsslinked tripeptide (A2pm->A2pm) (middle of chain) → Two linked disacharide pentapeptide and tripeptide murein units (uncrosslinked, middle of chain) | periplasm | - | WP_023275298.1 or WP_023275575.1 or WP_023275590.1 or WP_023275795.1 or WP_023275953.1 | -
Murein lytic transglycosylase (murein4p3p) (periplasm) | Two linked disacharide tetrapeptide and tripeptide murein units (uncrosslinked, middle of chain) → N-Acetyl-D-glucosamine(anhydrous)N-Acetylmuramyl-tripeptide + N-Acetyl-D-glucosamine(anhydrous)N-Acetylmuramyl-tetrapeptide | periplasm | - | WP_023275097.1 or WP_023275613.1 or WP_051350783.1 | -

Subsystem: Murein Recycling